Magnetospirillum magneticum AMB-1 (ModelSEED/ProjectNotebooks): Reactions with no subsystem (part 1 of 2)
Organism: Paramagnetospirillum magneticum
352 reactions and 234 genes.

- H2O + AIR ⇌ Phosphate + Toxopyrimidine + 2 H+ + Glycolaldehyde + 0.5 O2 in the cytosol. 4-amino-5-hydroxymethyl-2-methylpyrimidine synthetase, encoded by peg_221.
- Citrate ⇌ Isocitrate in the cytosol. citrate hydro-lyase (EC 4.2.1.3), encoded by peg_3955 and peg_3280.
- S-Adenosyl-L-methionine + Cobalt-precorrin 2 ⇌ H+ + S-Adenosyl-homocysteine + Cobalt-precorrin 3 in the cytosol. S-adenosyl-L-methionine:cobalt-factor-II C20-methyltransferase (EC 2.1.1.151), encoded by peg_297.
- D-mannose-6-phosphate ⇌ D-fructose-6-phosphate in the cytosol. D-Mannose-6-phosphate ketol-isomerase (EC 5.3.1.8), encoded by peg_38.
- D-glucose-6-phosphate ⇌ D-fructose-6-phosphate in the cytosol. D-Glucose-6-phosphate ketol-isomerase (EC 5.3.1.9), encoded by peg_3970.
- ATP + D-Fructose ⇌ ADP + D-fructose-6-phosphate in the cytosol. ATP:D-fructose 6-phosphotransferase (EC 2.7.1.1, 2.7.1.4), encoded by peg_3762.
- H2O + 2-Acyl-sn-glycero-3-phosphoglycerol octadecanoyl ⇌ H+ + Glycerophosphoglycerol + ocdca_C18H35O2 in the cytosol. Lysophospholipase L2 (2-acylglycerophosphoglycerol, n-C18:0), encoded by peg_3791.
- H2O + Glycerophosphoglycerol ⇌ Glycerol-3-phosphate + Glycerol in the cytosol. Glycerophosphodiester phosphodiesterase (Glycerophosphoglycerol) (EC 3.1.4.46), encoded by peg_495.
- Glycerol-3-phosphate + CDP-1,2-dihexadec-9-enoylglycerol ⇌ CMP + Phosphatidylglycerophosphate dihexadec-9-enoyl in the cytosol. Phosphatidylglycerol synthase (n-C16:1) (EC 2.7.8.5), encoded by peg_3399.
- H2O + Phosphatidylglycerophosphate dihexadec-9-enoyl → Phosphatidylglycerol dihexadec-9-enoyl + Phosphate + H+ in the cytosol. phosphatidylglycerol phosphate phosphatase (n-C16:1) (EC 3.1.3.27), encoded by peg_2250.
- Glycerol-3-phosphate + CDP-1,2-dihexadecanoylglycerol ⇌ CMP + Phosphatidylglycerophosphate dihexadecanoyl in the cytosol. Phosphatidylglycerol synthase (n-C16:0) (EC 2.7.8.5), encoded by peg_3399.
- H2O + Phosphatidylglycerophosphate dihexadecanoyl → Phosphate + H+ + Phosphatidylglycerol dihexadecanoyl in the cytosol. phosphatidylglycerol phosphate phosphatase (n-C16:0) (EC 3.1.3.27), encoded by peg_2250.
- CDP-1,2-dioctadec-11-enoylglycerol + Glycerol-3-phosphate ⇌ CMP + Phosphatidylglycerophosphate dioctadec-11-enoyl in the cytosol. Phosphatidylglycerol synthase (n-C18:1) (EC 2.7.8.5), encoded by peg_3399.
- H2O + Phosphatidylglycerophosphate dioctadec-11-enoyl → Phosphate + H+ + Phosphatidylglycerol dioctadec-11-enoyl in the cytosol. phosphatidylglycerol phosphate phosphatase (n-C18:1) (EC 3.1.3.27), encoded by peg_2250.
- CDP-1,2-dioctadecanoylglycerol + Glycerol-3-phosphate ⇌ CMP + Phosphatidylglycerophosphate dioctadecanoyl in the cytosol. Phosphatidylglycerol synthase (n-C18:0) (EC 2.7.8.5), encoded by peg_3399.
- H2O + Phosphatidylglycerophosphate dioctadecanoyl → Phosphate + Phosphatidylglycerol dioctadecanoyl + H+ in the cytosol. phosphatidylglycerol phosphate phosphatase (n-C18:0) (EC 3.1.3.27), encoded by peg_2250.
- 7.59994e-06 GSH + 5.27343e-06 GDP + 4.15282e-05 fe3 + 5.96303e-05 K+ + 5.82852e-06 S-Adenosyl-L-methionine + 2.42248e-05 Sulfate + 9.68992e-05 Mg + 4.22833e-05 Mn2+ + 5.0888e-06 5-Methyltetrahydrofolate + 2.97009e-06 FAD + 5.81395e-05 Ca2+ + 6.51423e-06 ACP + 1.73853e-05 Dianteisoheptadecanoylphosphatidylethanolamine + 3.04395e-06 CoA + 6.18506e-06 Riboflavin + 5.49783e-06 TPP + 3.57782e-05 Zn2+ + 1.32135e-05 PPi + 3.51296e-06 NAD + 6.42426e-06 GMP + 0.5 Protein + 3.20328e-06 Ubiquinone-8 + 5.24962e-06 Tetrahydrofolate + 4.84496e-06 CTP + 6.76407e-05 Bactoprenyl diphosphate + 1.49844e-05 core oligosaccharide lipid A + 5.79945e-06 CDP + 1.66889e-05 Diisoheptadecanoylphosphatidylglycerol + 3.94166e-05 Co2+ + 40 ATP + 1.57134e-05 Spermidine + 0.05 mRNA + 1.66889e-05 Dianteisoheptadecanoylphosphatidylglycerol + 3.13844e-06 NADP + 1.67336e-05 phosphatidylethanolamine dioctadecanoyl + 6.72133e-06 AMP + 2.58398e-05 Putrescine + 7.2223e-06 CMP + 1.47282e-06 Calomide + 1.73853e-05 Diisoheptadecanoylphosphatidylethanolamine + 3.15338e-05 Peptidoglycan polymer (n subunits) + 6.64452e-05 Cl- + 40 H2O + 1.60875e-05 Phosphatidylglycerol dioctadecanoyl + 0.025 DNA + 3.78759e-06 Heme + 3.6914e-05 Cu2+ + 9.45358e-06 Pyridoxal phosphate + 4.47227e-06 GTP + 4.15282e-05 Fe2+ + 4.93754e-06 10-Formyltetrahydrofolate → 40 ADP + 40 Phosphate + 6.51423e-06 apo-ACP + 40 H+ + 1.47282e-06 Dimethylbenzimidazole + 3.15338e-05 Peptidoglycan polymer (n-1 subunits) + Biomass + 1.47282e-06 Cobinamide in the cytosol. Biomass, encoded by BOF.
- Undecaprenyl-diphospho-N-acetylmuramoyl--N-acetylglucosamine-L-ala-D-glu-meso-2-6-diaminopimeloyl-D-ala-D-ala + Peptidoglycan polymer (n-1 subunits) ⇌ Bactoprenyl diphosphate + Peptidoglycan polymer (n subunits) in the cytosol. Peptidoglycan subunit synthesis, encoded by peg_492 or peg_2903 or peg_2649.
- H2O + 2-octadecanoyl-sn-glycerol 3-phosphate ⇌ Glycerol-3-phosphate + H+ + ocdca_C18H35O2 in the cytosol. Lysophospholipase L2 (2-acylglycerophosphotidate, n-C18:0), encoded by peg_3791.
- H2O + 1-octadecanoyl-sn-glycerol 3-phosphate ⇌ Glycerol-3-phosphate + H+ + ocdca_C18H35O2 in the cytosol. Lysophospholipase L1 (2-acylglycerophosphotidate, n-C18:0) (periplasm), encoded by peg_3791.
- Glycerol-3-phosphate + CDP-1,2-ditetradecanoylglycerol ⇌ CMP + Phosphatidylglycerophosphate ditetradecanoyl in the cytosol. Phosphatidylglycerol synthase (n-C14:0) (EC 2.7.8.5), encoded by peg_3399.
- H2O + Phosphatidylglycerophosphate ditetradecanoyl → Phosphatidylglycerol ditetradecanoyl + Phosphate + H+ in the cytosol. phosphatidylglycerol phosphate phosphatase (n-C14:0) (EC 3.1.3.27), encoded by peg_2250.
- Glycerol-3-phosphate + CDP-1,2-didodecanoylglycerol ⇌ CMP + Phosphatidylglycerophosphate didodecanoyl in the cytosol. Phosphatidylglycerol synthase (n-C12:0) (EC 2.7.8.5), encoded by peg_3399.
- H2O + Phosphatidylglycerophosphate didodecanoyl → Phosphate + H+ + Phosphatidylglycerol didodecanoyl in the cytosol. phosphatidylglycerol phosphate phosphatase (n-C14:0) (EC 3.1.3.27), encoded by peg_2250.
- Glycerol-3-phosphate + CDP-1,2-ditetradec-7-enoylglycerol ⇌ CMP + Phosphatidylglycerophosphate ditetradec-7-enoyl in the cytosol. Phosphatidylglycerol synthase (n-C14:1) (EC 2.7.8.5), encoded by peg_3399.
- H2O + Phosphatidylglycerophosphate ditetradec-7-enoyl → Phosphate + H+ + Phosphatidylglycerol ditetradec-7-enoyl in the cytosol. phosphatidylglycerol phosphate phosphatase (n-C14:1) (EC 3.1.3.27), encoded by peg_2250.
- H2O + 1-tetradecanoyl-sn-glycerol 3-phosphate ⇌ Myristic acid + Glycerol-3-phosphate + H+ in the cytosol. Lysophospholipase L1 (2-acylglycerophosphotidate, n-C14:0) (periplasm) (EC 3.1.1.5), encoded by peg_3791.
- H2O + 1-dodecanoyl-sn-glycerol 3-phosphate ⇌ Glycerol-3-phosphate + H+ + ddca in the cytosol. Lysophospholipase L1 (2-acylglycerophosphotidate, n-C12:0) (periplasm) (EC 3.1.1.5), encoded by peg_3791.
- H2O + 1-hexadecanoyl-sn-glycerol 3-phosphate ⇌ Palmitate + Glycerol-3-phosphate + H+ in the cytosol. Lysophospholipase L1 (2-acylglycerophosphotidate, n-C16:0) (periplasm) (EC 3.1.1.5), encoded by peg_3791.
- H2O + 1-tetradec-7-enoyl-sn-glycerol 3-phosphate ⇌ tetradecenoate + Glycerol-3-phosphate + H+ in the cytosol. Lysophospholipase L1 (2-acylglycerophosphotidate, n-C14:1) (periplasm) (EC 3.1.1.5), encoded by peg_3791.
- Octadecanoyl-ACP + Glycerol-3-phosphate → 1-octadecanoyl-sn-glycerol 3-phosphate + ACP in the cytosol. glycerol-3-phosphate acyltransferase (C18:0) (EC 2.3.1.15), encoded by peg_3252.
- 2-Methylbutyryl-CoA + ACP ⇌ CoA + 2-methylbutyryl-ACP in the cytosol. 2-methylbutanoyl-CoA:[acyl-carrier-protein] transferase (EC 2.3.1.0), encoded by peg_1841.
- Malonyl-acyl-carrierprotein- + H+ + 2-methylbutyryl-ACP → CO2 + ACP + 4-methyl-3-oxo-hexanoyl-ACP in the cytosol. 4-methyl-3-oxo-hexanoyl-ACP:malonyl-[acyl-carrier-protein] C-acyltransferase (decarboxylating) (EC 2.3.1.0), encoded by peg_2075 or peg_1844 or peg_1710.
- ACP + Isovaleryl-CoA ⇌ isovaleryl-ACP + CoA in the cytosol. 3-methylbutanoyl-CoA:[acyl-carrier-protein] transferase (EC 2.3.1.0), encoded by peg_1841.
- isovaleryl-ACP + Malonyl-acyl-carrierprotein- + H+ → CO2 + 5-methyl-3-oxo-hexanoyl-ACP + ACP in the cytosol. 3-methylbutanoyl-ACP:malonyl-[acyl-carrier-protein] C-acyltransferase (decarboxylating) (EC 2.3.1.0), encoded by peg_2075 or peg_1844 or peg_1710.
- 14-methyl-hexa-decanoyl-ACP + CoA ⇌ ACP + fa12coa in the cytosol. 14-methyl-hexa-decanoyl-ACP:[acyl-carrier-protein] transferase (EC 2.3.1.0), encoded by peg_1841.
- 1-anteisoheptadecanoyl-sn-glycerol 3-phosphate + fa12coa → 1,2-dianteisoheptadecanoyl-sn-glycerol 3-phosphate + CoA in the cytosol. anteisoheptadecanoyl-1-acylglycerol-3-phosphate O-acyltransferase (EC 2.3.1.51), encoded by peg_4017 or peg_4002.
- 1,2-dianteisoheptadecanoyl-sn-glycerol 3-phosphate + CTP ⇌ CDP-1,2-dianteisoheptadecanoylglycerol + PPi in the cytosol. anteisoheptadecanoyl-phosphatidate cytidylyltransferase (EC 2.7.7.41), encoded by peg_2193.
- CDP-1,2-dianteisoheptadecanoylglycerol + L-Serine → Dianteisoheptadecanoylphosphatidylserine + CMP + H+ in the cytosol. anteisoheptadecanoyl-CDPdiacylglycerol-serine O-phosphatidyltransferase (EC 2.7.8.8), encoded by peg_570.
- Dianteisoheptadecanoylphosphatidylserine + 2 H+ ⇌ CO2 + Dianteisoheptadecanoylphosphatidylethanolamine in the cytosol. anteisoheptadecanoyl-phosphatidylserine decarboxylase (EC 4.1.1.65), encoded by peg_571.
- Glycerol-3-phosphate + CDP-1,2-dianteisoheptadecanoylglycerol ⇌ Dianteisoheptadecanoylphosphatidylglycerophosphate + CMP in the cytosol. anteisoheptadecanoyl-CDPdiacylglycerol:sn-glycerol-3-phosphate 3-phosphatidyltransferase (EC 2.7.8.5), encoded by peg_3399.
- H2O + Dianteisoheptadecanoylphosphatidylglycerophosphate → Phosphate + H+ + Dianteisoheptadecanoylphosphatidylglycerol in the cytosol. anteisoheptadecanoyl-Phosphatidylglycerophosphate phosphohydrolase (EC 3.1.3.27), encoded by peg_2250.
- Glycerol-3-phosphate + fa12coa → 1-anteisoheptadecanoyl-sn-glycerol 3-phosphate + CoA in the cytosol. anteisoheptadecanoyl-glycerol-3-phosphate O-acyltransferase (EC 2.3.1.15), encoded by peg_3252.
- CoA + 13-methyl-tetra-decanoyl-ACP ⇌ ACP + fa3coa in the cytosol. 13-methyl-tetra-decanoyl-ACP:[acyl-carrier-protein] transferase (EC 2.3.1.0), encoded by peg_1841.
- 1-isopentadecanoyl-sn-glycerol 3-phosphate + fa3coa → CoA + 1,2-diisopentadecanoyl-sn-glycerol 3-phosphate in the cytosol. isopentadecanoyl-1-acylglycerol-3-phosphate O-acyltransferase (EC 2.3.1.51), encoded by peg_4017 or peg_4002.
- CTP + 1,2-diisopentadecanoyl-sn-glycerol 3-phosphate ⇌ CDP-1,2-diisopentadecanoylglycerol + PPi in the cytosol. isopentadecanoyl-phosphatidate cytidylyltransferase (EC 2.7.7.41), encoded by peg_2193.
- CDP-1,2-diisopentadecanoylglycerol + L-Serine → CMP + Diisopentadecanoylphosphatidylserine + H+ in the cytosol. isopentadecanoyl-CDPdiacylglycerol-serine O-phosphatidyltransferase (EC 2.7.8.8), encoded by peg_570.
- Diisopentadecanoylphosphatidylserine + 2 H+ ⇌ CO2 + Diisopentadecanoylphosphatidylethanolamine in the cytosol. isopentadecanoyl-phosphatidylserine decarboxylase (EC 4.1.1.65), encoded by peg_571.
- CDP-1,2-diisopentadecanoylglycerol + Glycerol-3-phosphate ⇌ CMP + Diisopentadecanoylphosphatidylglycerophosphate in the cytosol. isopentadecanoyl-CDPdiacylglycerol:sn-glycerol-3-phosphate 3-phosphatidyltransferase (EC 2.7.8.5), encoded by peg_3399.
- H2O + Diisopentadecanoylphosphatidylglycerophosphate → Phosphate + Diisopentadecanoylphosphatidylglycerol + H+ in the cytosol. isopentadecanoyl-Phosphatidylglycerophosphate phosphohydrolase (EC 3.1.3.27), encoded by peg_2250.
- Glycerol-3-phosphate + fa3coa → CoA + 1-isopentadecanoyl-sn-glycerol 3-phosphate in the cytosol. isopentadecanoyl-glycerol-3-phosphate O-acyltransferase (EC 2.3.1.15), encoded by peg_3252.
- CoA + 15-methyl-hexa-decanoyl-ACP ⇌ ACP + fa11coa in the cytosol. 15-methyl-hexa-decanoyl-ACP:[acyl-carrier-protein] transferase (EC 2.3.1.0), encoded by peg_1841.
- fa11coa + 1-isoheptadecanoyl-sn-glycerol 3-phosphate → CoA + 1,2-diisoheptadecanoyl-sn-glycerol 3-phosphate in the cytosol. isoheptadecanoyl-1-acylglycerol-3-phosphate O-acyltransferase (EC 2.3.1.51), encoded by peg_4017 or peg_4002.
- CTP + 1,2-diisoheptadecanoyl-sn-glycerol 3-phosphate ⇌ CDP-1,2-diisoheptadecanoylglycerol + PPi in the cytosol. isoheptadecanoyl-phosphatidate cytidylyltransferase (EC 2.7.7.41), encoded by peg_2193.
- CDP-1,2-diisoheptadecanoylglycerol + L-Serine → CMP + H+ + Diisoheptadecanoylphosphatidylserine in the cytosol. isoheptadecanoyl-CDPdiacylglycerol-serine O-phosphatidyltransferase (EC 2.7.8.8), encoded by peg_570.
- 2 H+ + Diisoheptadecanoylphosphatidylserine ⇌ CO2 + Diisoheptadecanoylphosphatidylethanolamine in the cytosol. isoheptadecanoyl-phosphatidylserine decarboxylase (EC 4.1.1.65), encoded by peg_571.
- Glycerol-3-phosphate + CDP-1,2-diisoheptadecanoylglycerol ⇌ CMP + Diisoheptadecanoylphosphatidylglycerophosphate in the cytosol. isoheptadecanoyl-CDPdiacylglycerol:sn-glycerol-3-phosphate 3-phosphatidyltransferase (EC 2.7.8.5), encoded by peg_3399.
- H2O + Diisoheptadecanoylphosphatidylglycerophosphate → Phosphate + Diisoheptadecanoylphosphatidylglycerol + H+ in the cytosol. isoheptadecanoyl-Phosphatidylglycerophosphate phosphohydrolase (EC 3.1.3.27), encoded by peg_2250.
- Glycerol-3-phosphate + fa11coa → CoA + 1-isoheptadecanoyl-sn-glycerol 3-phosphate in the cytosol. isoheptadecanoyl-glycerol-3-phosphate O-acyltransferase (EC 2.3.1.15), encoded by peg_3252.
- CoA + 12-methyl-tridecanoyl-ACP ⇌ fa1coa + ACP in the cytosol. 12-methyl-tridecanoyl-ACP:[acyl-carrier-protein] transferase (EC 2.3.1.0), encoded by peg_1841.
- fa1coa + 1-isotetradecanoyl-sn-glycerol 3-phosphate → CoA + 1,2-diisotetradecanoyl-sn-glycerol 3-phosphate in the cytosol. isotetradecanoyl-1-acylglycerol-3-phosphate O-acyltransferase (EC 2.3.1.51), encoded by peg_4017 or peg_4002.
- CTP + 1,2-diisotetradecanoyl-sn-glycerol 3-phosphate ⇌ CDP-1,2-diisotetradecanoylglycerol + PPi in the cytosol. isotetradecanoyl-phosphatidate cytidylyltransferase (EC 2.7.7.41), encoded by peg_2193.
- CDP-1,2-diisotetradecanoylglycerol + L-Serine → CMP + H+ + Diisotetradecanoylphosphatidylserine in the cytosol. isotetradecanoyl-CDPdiacylglycerol-serine O-phosphatidyltransferase (EC 2.7.8.8), encoded by peg_570.
- 2 H+ + Diisotetradecanoylphosphatidylserine ⇌ Diisotetradecanoylphosphatidylethanolamine + CO2 in the cytosol. isotetradecanoyl-phosphatidylserine decarboxylase (EC 4.1.1.65), encoded by peg_571.
- CDP-1,2-diisotetradecanoylglycerol + Glycerol-3-phosphate ⇌ CMP + Diisotetradecanoylphosphatidylglycerophosphate in the cytosol. isotetradecanoyl-CDPdiacylglycerol:sn-glycerol-3-phosphate 3-phosphatidyltransferase (EC 2.7.8.5), encoded by peg_3399.
- H2O + Diisotetradecanoylphosphatidylglycerophosphate → Phosphate + H+ + Diisotetradecanoylphosphatidylglycerol in the cytosol. isotetradecanoyl-Phosphatidylglycerophosphate phosphohydrolase (EC 3.1.3.27), encoded by peg_2250.
- fa1coa + Glycerol-3-phosphate → 1-isotetradecanoyl-sn-glycerol 3-phosphate + CoA in the cytosol. isotetradecanoyl-glycerol-3-phosphate O-acyltransferase (EC 2.3.1.15), encoded by peg_3252.
- CoA + 12-methyl-tetra-decanoyl-ACP ⇌ ACP + fa4coa in the cytosol. 12-methyl-tetra-decanoyl-ACP:[acyl-carrier-protein] transferase (EC 2.3.1.0), encoded by peg_1841.
- fa4coa + 1-anteisopentadecanoyl-sn-glycerol 3-phosphate → CoA + 1,2-dianteisopentadecanoyl-sn-glycerol 3-phosphate in the cytosol. anteisopentadecanoyl-1-acylglycerol-3-phosphate O-acyltransferase (EC 2.3.1.51), encoded by peg_4017 or peg_4002.
- CTP + 1,2-dianteisopentadecanoyl-sn-glycerol 3-phosphate ⇌ CDP-1,2-dianteisopentadecanoylglycerol + PPi in the cytosol. anteisopentadecanoyl-phosphatidate cytidylyltransferase (EC 2.7.7.41), encoded by peg_2193.
- CDP-1,2-dianteisopentadecanoylglycerol + L-Serine → Dianteisopentadecanoylphosphatidylserine + CMP + H+ in the cytosol. anteisopentadecanoyl-CDPdiacylglycerol-serine O-phosphatidyltransferase (EC 2.7.8.8), encoded by peg_570.
- Dianteisopentadecanoylphosphatidylserine + 2 H+ ⇌ Dianteisopentadecanoylphosphatidylethanolamine + CO2 in the cytosol. anteisopentadecanoyl-phosphatidylserine decarboxylase (EC 4.1.1.65), encoded by peg_571.
- Glycerol-3-phosphate + CDP-1,2-dianteisopentadecanoylglycerol ⇌ Dianteisopentadecanoylphosphatidylglycerophosphate + CMP in the cytosol. anteisopentadecanoyl-CDPdiacylglycerol:sn-glycerol-3-phosphate 3-phosphatidyltransferase (EC 2.7.8.5), encoded by peg_3399.
- H2O + Dianteisopentadecanoylphosphatidylglycerophosphate → Phosphate + H+ + Dianteisopentadecanoylphosphatidylglycerol in the cytosol. anteisopentadecanoyl-Phosphatidylglycerophosphate phosphohydrolase (EC 3.1.3.27), encoded by peg_2250.
- Glycerol-3-phosphate + fa4coa → 1-anteisopentadecanoyl-sn-glycerol 3-phosphate + CoA in the cytosol. anteisopentadecanoyl-glycerol-3-phosphate O-acyltransferase (EC 2.3.1.15), encoded by peg_3252.
- 14-methyl-pentadecanoyl-ACP + CoA ⇌ ACP + fa6coa in the cytosol. 14-methyl-pentadecanoyl-ACP:[acyl-carrier-protein] transferase (EC 2.3.1.0), encoded by peg_1841.
- Glycerol-3-phosphate + fa6coa → CoA + 1-isohexadecanoyl-sn-glycerol 3-phosphate in the cytosol. isohexadecanoyl-glycerol-3-phosphate O-acyltransferase (EC 2.3.1.15), encoded by peg_3252.
- 1-isohexadecanoyl-sn-glycerol 3-phosphate + fa6coa → 1,2-diisohexadecanoyl-sn-glycerol 3-phosphate + CoA in the cytosol. isohexadecanoyl-1-acylglycerol-3-phosphate O-acyltransferase (EC 2.3.1.51), encoded by peg_4017 or peg_4002.
- 1,2-diisohexadecanoyl-sn-glycerol 3-phosphate + CTP ⇌ CDP-1,2-diisohexadecanoylglycerol + PPi in the cytosol. isohexadecanoyl-phosphatidate cytidylyltransferase (EC 2.7.7.41), encoded by peg_2193.
- L-Serine + CDP-1,2-diisohexadecanoylglycerol → Diisohexadecanoylphosphatidylserine + CMP + H+ in the cytosol. isohexadecanoyl-CDPdiacylglycerol-serine O-phosphatidyltransferase (EC 2.7.8.8), encoded by peg_570.
- Diisohexadecanoylphosphatidylserine + 2 H+ ⇌ CO2 + Diisohexadecanoylphosphatidylethanolamine in the cytosol. isohexadecanoyl-phosphatidylserine decarboxylase (EC 4.1.1.65), encoded by peg_571.
- Glycerol-3-phosphate + CDP-1,2-diisohexadecanoylglycerol ⇌ CMP + Diisohexadecanoylphosphatidylglycerophosphate in the cytosol. isohexadecanoyl-CDPdiacylglycerol:sn-glycerol-3-phosphate 3-phosphatidyltransferase (EC 2.7.8.5), encoded by peg_3399.
- H2O + Diisohexadecanoylphosphatidylglycerophosphate → Phosphate + H+ + Diisohexadecanoylphosphatidylglycerol in the cytosol. isohexadecanoyl-Phosphatidylglycerophosphate phosphohydrolase (EC 3.1.3.27), encoded by peg_2250.
- CoA + Myristoyl-ACP ⇌ Myristoyl-CoA + ACP in the cytosol. tetradecanoyl-ACP:[acyl-carrier-protein] transferase, encoded by peg_1841.
- Myristoyl-CoA + 1-tetradecanoyl-sn-glycerol 3-phosphate → 1,2-ditetradecanoyl-sn-glycerol 3-phosphate + CoA in the cytosol. myristoyl-1-acylglycerol-3-phosphate O-acyltransferase (EC 2.3.1.51), encoded by peg_4017 or peg_4002.
- 1,2-ditetradecanoyl-sn-glycerol 3-phosphate + CTP ⇌ CDP-1,2-ditetradecanoylglycerol + PPi in the cytosol. CDP-diacylglycerol synthetase (n-C14:0) (EC 2.7.7.41), encoded by peg_2193.
- CDP-1,2-ditetradecanoylglycerol + L-Serine → phosphatidylserine ditetradecanoyl + CMP + H+ in the cytosol. Phosphatidylserine syntase (n-C14:0) (EC 2.7.8.8), encoded by peg_570.
- phosphatidylserine ditetradecanoyl + 2 H+ ⇌ CO2 + phosphatidylethanolamine ditetradecanoyl in the cytosol. Phosphatidylserine decarboxylase (n-C14:0) (EC 4.1.1.65), encoded by peg_571.
- Myristoyl-CoA + Glycerol-3-phosphate → 1-tetradecanoyl-sn-glycerol 3-phosphate + CoA in the cytosol. myristoyl-glycerol-3-phosphate O-acyltransferase (EC 2.3.1.15), encoded by peg_3252.
- 1-tetradecanoyl-sn-glycerol 3-phosphate + Myristoyl-ACP → 1,2-ditetradecanoyl-sn-glycerol 3-phosphate + ACP in the cytosol. 1-tetradecanoyl-sn-glycerol 3-phosphate O-acyltransferase (n-C14:0) (EC 2.3.1.51), encoded by peg_4017 or peg_4002.
- Octodecanoyl-ACP + CoA ⇌ ACP + strcoa in the cytosol. stearyl-ACP:[acyl-carrier-protein] transferase (EC 2.3.1.3), encoded by peg_1841.
- 1-octadecanoyl-sn-glycerol 3-phosphate + strcoa → CoA + 1,2-dioctadecanoyl-sn-glycerol 3-phosphate in the cytosol. stearoyl-1-acylglycerol-3-phosphate O-acyltransferase (EC 2.3.1.51), encoded by peg_4017 or peg_4002.
- CTP + 1,2-dioctadecanoyl-sn-glycerol 3-phosphate ⇌ CDP-1,2-dioctadecanoylglycerol + PPi in the cytosol. CDP-diacylglycerol synthetase (n-C18:0) (EC 2.7.7.41), encoded by peg_2193.
- CDP-1,2-dioctadecanoylglycerol + L-Serine → CMP + H+ + phosphatidylserine dioctadecanoyl in the cytosol. Phosphatidylserine syntase (n-C18:0) (EC 2.7.8.8), encoded by peg_570.
- 2 H+ + phosphatidylserine dioctadecanoyl ⇌ phosphatidylethanolamine dioctadecanoyl + CO2 in the cytosol. Phosphatidylserine decarboxylase (n-C18:0) (EC 4.1.1.65), encoded by peg_571.
- Isobutyryl-CoA + ACP ⇌ CoA + isobutyryl-ACP in the cytosol. 2-methylpropionyl-CoA:[acyl-carrier-protein] transferase (EC 2.3.1.0), encoded by peg_1841.
- Malonyl-acyl-carrierprotein- + H+ + isobutyryl-ACP → CO2 + ACP + 4-methyl-3-oxo-pentanoyl-ACP in the cytosol. 2-methylpropionyl-ACP:malonyl-[acyl-carrier-protein] C-acyltransferase (decarboxylating) (EC 2.3.1.0), encoded by peg_2075 or peg_1844 or peg_1710.
- NADPH + H+ + 4-methyl-3-oxo-pentanoyl-ACP ⇌ NADP + 4-methyl-3-hydroxy-pentanoyl-ACP in the cytosol. 4-methyl-3-oxo-pentanoyl-ACP:NADP+ oxidoreductase (EC 1.1.1.0), encoded by peg_1883 or peg_130 or peg_2289 or peg_3429 or peg_1842 or peg_1826.
- 4-methyl-3-hydroxy-pentanoyl-ACP ⇌ H2O + 4-methyl-trans-pent-2-enoyl-ACP in the cytosol. 4-methyl-3-hydroxy-pentanoyl-ACP hydro-lyase (EC 4.2.1.0), encoded by peg_2188.
- 4-methyl-trans-pent-2-enoyl-ACP + H+ + NADH → 4-methyl-pentanoyl-ACP + NAD in the cytosol. 4-methyl-trans-pent-2-enoyl-ACP:NAD+ oxidoreductase (A-specific) (EC 1.3.1.0), encoded by peg_1418 or peg_3801.
- Malonyl-acyl-carrierprotein- + H+ + 4-methyl-pentanoyl-ACP → CO2 + ACP + 6-methyl-3-oxo-heptanoyl-ACP in the cytosol. 4-methyl-pentanoyl-ACP:malonyl-[acyl-carrier-protein] C-acyltransferase (decarboxylating) (EC 2.3.1.0), encoded by peg_2075 or peg_1844 or peg_1710.
- NADPH + H+ + 6-methyl-3-oxo-heptanoyl-ACP ⇌ NADP + 6-methyl-3-hydroxy-heptanoyl-ACP in the cytosol. 6-methyl-3-oxo-heptanoyl-ACP:NADP+ oxidoreductase (EC 1.1.1.0), encoded by peg_1883 or peg_130 or peg_2289 or peg_3429 or peg_1842 or peg_1826.
- 6-methyl-3-hydroxy-heptanoyl-ACP ⇌ H2O + 6-methyl-trans-hept-2-enoyl-ACP in the cytosol. 6-methyl-3-hydroxy-heptanoyl-ACP hydro-lyase (EC 4.2.1.0), encoded by peg_2188.
- H+ + 6-methyl-trans-hept-2-enoyl-ACP + NADH → 6-methyl-heptanoyl-ACP + NAD in the cytosol. 6-methyl-trans-hept-2-enoyl-ACP:NAD+ oxidoreductase (A-specific) (EC 1.3.1.0), encoded by peg_1418 or peg_3801.
- Malonyl-acyl-carrierprotein- + H+ + 6-methyl-heptanoyl-ACP → CO2 + ACP + 8-methyl-3-oxo-nonanoyl-ACP in the cytosol. 6-methyl-heptanoyl-ACP:malonyl-[acyl-carrier-protein] C-acyltransferase (decarboxylating) (EC 2.3.1.0), encoded by peg_2075 or peg_1844 or peg_1710.
- NADPH + H+ + 8-methyl-3-oxo-nonanoyl-ACP ⇌ NADP + 8-methyl-3-hydroxy-nonanoyl-ACP in the cytosol. 8-methyl-3-oxo-nonanoyl-ACP:NADP+ oxidoreductase (EC 1.1.1.0), encoded by peg_1883 or peg_130 or peg_2289 or peg_3429 or peg_1842 or peg_1826.
- 8-methyl-3-hydroxy-nonanoyl-ACP ⇌ H2O + 8-methyl-trans-non-2-enoyl-ACP in the cytosol. 8-methyl-3-hydroxy-nonanoyl-ACP hydro-lyase (EC 4.2.1.0), encoded by peg_2188.
- H+ + NADH + 8-methyl-trans-non-2-enoyl-ACP → 8-methyl-nonanoyl-ACP + NAD in the cytosol. 8-methyl-trans-non-2-enoyl-ACP:NAD+ oxidoreductase (A-specific) (EC 1.3.1.0), encoded by peg_1418 or peg_3801.
- Malonyl-acyl-carrierprotein- + H+ + 8-methyl-nonanoyl-ACP → CO2 + ACP + 10-methyl-3-oxo-undecanoyl-ACP in the cytosol. 8-methyl-nonanoyl-ACP:malonyl-[acyl-carrier-protein] C-acyltransferase (decarboxylating) (EC 2.3.1.0), encoded by peg_2075 or peg_1844 or peg_1710.
- NADPH + H+ + 10-methyl-3-oxo-undecanoyl-ACP ⇌ NADP + 10-methyl-3-hydroxy-undecanoyl-ACP in the cytosol. 10-methyl-3-oxo-undecanoyl-ACP:NADP+ oxidoreductase (EC 1.1.1.0), encoded by peg_1883 or peg_130 or peg_2289 or peg_3429 or peg_1842 or peg_1826.
- 10-methyl-3-hydroxy-undecanoyl-ACP ⇌ H2O + 10-methyl-trans-undec-2-enoyl-ACP in the cytosol. 10-methyl-3-hydroxy-undecanoyl-ACP hydro-lyase (EC 4.2.1.0), encoded by peg_2188.
- 10-methyl-trans-undec-2-enoyl-ACP + H+ + NADH → 10-methyl-undecanoyl-ACP + NAD in the cytosol. 10-methyl-trans-undec-2-enoyl-ACP:NAD+ oxidoreductase (A-specific) (EC 1.3.1.0), encoded by peg_1418 or peg_3801.
- Malonyl-acyl-carrierprotein- + H+ + 10-methyl-undecanoyl-ACP → 12-methyl-3-oxo-tridecanoyl-ACP + CO2 + ACP in the cytosol. 10-methyl-undecanoyl-ACP:malonyl-[acyl-carrier-protein] C-acyltransferase (decarboxylating) (EC 2.3.1.0), encoded by peg_2075 or peg_1844 or peg_1710.
- 12-methyl-3-oxo-tridecanoyl-ACP + NADPH + H+ ⇌ NADP + 12-methyl-3-hydroxy-tridecanoyl-ACP in the cytosol. 12-methyl-3-oxo-tridecanoyl-ACP:NADP+ oxidoreductase (EC 1.1.1.0), encoded by peg_1883 or peg_130 or peg_2289 or peg_3429 or peg_1842 or peg_1826.
- 12-methyl-3-hydroxy-tridecanoyl-ACP ⇌ H2O + 12-methyl-trans-tridec-2-enoyl-ACP in the cytosol. 12-methyl-3-hydroxy-tridecanoyl-ACP hydro-lyase (EC 4.2.1.0), encoded by peg_2188.
- H+ + 12-methyl-trans-tridec-2-enoyl-ACP + NADH → 12-methyl-tridecanoyl-ACP + NAD in the cytosol. 12-methyl-trans-tridec-2-enoyl-ACP:NAD+ oxidoreductase (A-specific) (EC 1.3.1.0), encoded by peg_1418 or peg_3801.
- Malonyl-acyl-carrierprotein- + H+ + 12-methyl-tridecanoyl-ACP → CO2 + ACP + 14-methyl-3-oxo-pentadecanoyl-ACP in the cytosol. 12-methyl-tridecanoyl-ACP:malonyl-[acyl-carrier-protein] C-acyltransferase (decarboxylating) (EC 2.3.1.0), encoded by peg_2075 or peg_1844 or peg_1710.
- NADPH + H+ + 14-methyl-3-oxo-pentadecanoyl-ACP ⇌ NADP + 14-methyl-3-hydroxy-pentadecanoyl-ACP in the cytosol. 14-methyl-3-oxo-pentadecanoyl-ACP:NADP+ oxidoreductase (EC 1.1.1.0), encoded by peg_1883 or peg_130 or peg_2289 or peg_3429 or peg_1842 or peg_1826.
- 14-methyl-3-hydroxy-pentadecanoyl-ACP ⇌ H2O + 14-methyl-trans-pentadec-2-enoyl-ACP in the cytosol. 14-methyl-3-hydroxy-pentadecanoyl-ACP hydro-lyase (EC 4.2.1.0), encoded by peg_2188.
- H+ + 14-methyl-trans-pentadec-2-enoyl-ACP + NADH → 14-methyl-pentadecanoyl-ACP + NAD in the cytosol. 14-methyl-trans-pentadec-2-enoyl-ACP:NAD+ oxidoreductase (A-specific) (EC 1.3.1.0), encoded by peg_1418 or peg_3801.
- NADPH + H+ + 5-methyl-3-oxo-hexanoyl-ACP ⇌ NADP + 5-methyl-3-hydroxy-hexanoyl-ACP in the cytosol. 5-methyl-3-oxo-hexanoyl-ACP:NADP+ oxidoreductase (EC 1.1.1.0), encoded by peg_1883 or peg_130 or peg_2289 or peg_3429 or peg_1842 or peg_1826.
- 5-methyl-3-hydroxy-hexanoyl-ACP ⇌ H2O + 5-methyl-trans-hex-2-enoyl-ACP in the cytosol. 5-methyl-3-hydroxy-hexanoyl-ACP hydro-lyase (EC 4.2.1.0), encoded by peg_2188.
- H+ + 5-methyl-trans-hex-2-enoyl-ACP + NADH → 5-methyl-hexanoyl-ACP + NAD in the cytosol. 5-methyl-trans-hex-2-enoyl-ACP:NAD+ oxidoreductase (A-specific) (EC 1.3.1.0), encoded by peg_1418 or peg_3801.
- Malonyl-acyl-carrierprotein- + H+ + 5-methyl-hexanoyl-ACP → 7-methyl-3-oxo-octanoyl-ACP + CO2 + ACP in the cytosol. 5-methyl-hexanoyl-ACP:malonyl-[acyl-carrier-protein] C-acyltransferase (decarboxylating) (EC 2.3.1.0), encoded by peg_2075 or peg_1844 or peg_1710.
- 7-methyl-3-oxo-octanoyl-ACP + NADPH + H+ ⇌ NADP + 7-methyl-3-hydroxy-octanoyl-ACP in the cytosol. 7-methyl-3-oxo-octanoyl-ACP:NADP+ oxidoreductase (EC 1.1.1.0), encoded by peg_1883 or peg_130 or peg_2289 or peg_3429 or peg_1842 or peg_1826.
- 7-methyl-3-hydroxy-octanoyl-ACP ⇌ H2O + 7-methyl-trans-oct-2-enoyl-ACP in the cytosol. 7-methyl-3-hydroxy-octanoyl-ACP hydro-lyase (EC 4.2.1.0), encoded by peg_2188.
- H+ + 7-methyl-trans-oct-2-enoyl-ACP + NADH → 7-methyl-octanoyl-ACP + NAD in the cytosol. 7-methyl-trans-oct-2-enoyl-ACP:NAD+ oxidoreductase (A-specific) (EC 1.3.1.0), encoded by peg_1418 or peg_3801.
- Malonyl-acyl-carrierprotein- + H+ + 7-methyl-octanoyl-ACP → CO2 + ACP + 9-methyl-3-oxo-decanoyl-ACP in the cytosol. 7-methyl-octanoyl-ACP:malonyl-[acyl-carrier-protein] C-acyltransferase (decarboxylating) (EC 2.3.1.0), encoded by peg_2075 or peg_1844 or peg_1710.
- NADPH + H+ + 9-methyl-3-oxo-decanoyl-ACP ⇌ NADP + 9-methyl-3-hydroxy-decanoyl-ACP in the cytosol. 9-methyl-3-oxo-decanoyl-ACP:NADP+ oxidoreductase (EC 1.1.1.0), encoded by peg_1883 or peg_130 or peg_2289 or peg_3429 or peg_1842 or peg_1826.
- 9-methyl-3-hydroxy-decanoyl-ACP ⇌ H2O + 9-methyl-trans-dec-2-enoyl-ACP in the cytosol. 9-methyl-3-hydroxy-decanoyl-ACP hydro-lyase (EC 4.2.1.0), encoded by peg_2188.
- 9-methyl-trans-dec-2-enoyl-ACP + H+ + NADH → 9-methyl-decanoyl-ACP + NAD in the cytosol. 9-methyl-trans-dec-2-enoyl-ACP:NAD+ oxidoreductase (A-specific) (EC 1.3.1.0), encoded by peg_1418 or peg_3801.
- Malonyl-acyl-carrierprotein- + H+ + 9-methyl-decanoyl-ACP → CO2 + ACP + 11-methyl-3-oxo-dodecanoyl-ACP in the cytosol. 9-methyl-decanoyl-ACP:malonyl-[acyl-carrier-protein] C-acyltransferase (decarboxylating) (EC 2.3.1.0), encoded by peg_2075 or peg_1844 or peg_1710.
- NADPH + H+ + 11-methyl-3-oxo-dodecanoyl-ACP ⇌ NADP + 11-methyl-3-hydroxy-dodecanoyl-ACP in the cytosol. 11-methyl-3-oxo-dodecanoyl-ACP:NADP+ oxidoreductase (EC 1.1.1.0), encoded by peg_1883 or peg_130 or peg_2289 or peg_3429 or peg_1842 or peg_1826.
- 11-methyl-3-hydroxy-dodecanoyl-ACP ⇌ H2O + 11-methyl-trans-dodec-2-enoyl-ACP in the cytosol. 11-methyl-3-hydroxy-dodecanoyl-ACP hydro-lyase (EC 4.2.1.0), encoded by peg_2188.
- H+ + NADH + 11-methyl-trans-dodec-2-enoyl-ACP → 11-methyl-dodecanoyl-ACP + NAD in the cytosol. 11-methyl-trans-dodec-2-enoyl-ACP:NAD+ oxidoreductase (A-specific) (EC 1.3.1.0), encoded by peg_1418 or peg_3801.
- Malonyl-acyl-carrierprotein- + H+ + 11-methyl-dodecanoyl-ACP → CO2 + ACP + 13-methyl-3-oxo-tetra-decanoyl-ACP in the cytosol. 11-methyl-dodecanoyl-ACP:malonyl-[acyl-carrier-protein] C-acyltransferase (decarboxylating) (EC 2.3.1.0), encoded by peg_2075 or peg_1844 or peg_1710.
- NADPH + H+ + 13-methyl-3-oxo-tetra-decanoyl-ACP ⇌ NADP + 13-methyl-3-hydroxy-tetra-decanoyl-ACP in the cytosol. 13-methyl-3-oxo-tetra-decanoyl-ACP:NADP+ oxidoreductase (EC 1.1.1.0), encoded by peg_1883 or peg_130 or peg_2289 or peg_3429 or peg_1842 or peg_1826.
- 13-methyl-3-hydroxy-tetra-decanoyl-ACP ⇌ H2O + 13-methyl-trans-tetra-dec-2-enoyl-ACP in the cytosol. 13-methyl-3-hydroxy-tetra-decanoyl-ACP hydro-lyase (EC 4.2.1.0), encoded by peg_2188.
- H+ + 13-methyl-trans-tetra-dec-2-enoyl-ACP + NADH → 13-methyl-tetra-decanoyl-ACP + NAD in the cytosol. 13-methyl-trans-tetra-dec-2-enoyl-ACP:NAD+ oxidoreductase (A-specific) (EC 1.3.1.0), encoded by peg_1418 or peg_3801.
- Malonyl-acyl-carrierprotein- + H+ + 13-methyl-tetra-decanoyl-ACP → 15-methyl-3-oxo-hexa-decanoyl-ACP + CO2 + ACP in the cytosol. 13-methyl-tetra-decanoyl-ACP:malonyl-[acyl-carrier-protein] C-acyltransferase (decarboxylating) (EC 2.3.1.0), encoded by peg_2075 or peg_1844 or peg_1710.
- 15-methyl-3-oxo-hexa-decanoyl-ACP + NADPH + H+ ⇌ NADP + 15-methyl-3-hydroxy-hexa-decanoyl-ACP in the cytosol. 15-methyl-3-oxo-hexa-decanoyl-ACP:NADP+ oxidoreductase (EC 1.1.1.0), encoded by peg_1883 or peg_130 or peg_2289 or peg_3429 or peg_1842 or peg_1826.
- 15-methyl-3-hydroxy-hexa-decanoyl-ACP ⇌ H2O + 15-methyl-trans-hexa-dec-2-enoyl-ACP in the cytosol. 15-methyl-3-hydroxy-hexa-decanoyl-ACP hydro-lyase (EC 4.2.1.0), encoded by peg_2188.
- 15-methyl-trans-hexa-dec-2-enoyl-ACP + H+ + NADH → NAD + 15-methyl-hexa-decanoyl-ACP in the cytosol. 15-methyl-trans-hexa-dec-2-enoyl-ACP:NAD+ oxidoreductase (A-specific) (EC 1.3.1.0), encoded by peg_1418 or peg_3801.
- NADPH + H+ + 4-methyl-3-oxo-hexanoyl-ACP ⇌ NADP + 4-methyl-3-hydroxy-hexanoyl-ACP in the cytosol. 4-methyl-3-oxo-hexanoyl-ACP:NADP+ oxidoreductase (EC 1.1.1.0), encoded by peg_1883 or peg_130 or peg_2289 or peg_3429 or peg_1842 or peg_1826.
- 4-methyl-3-hydroxy-hexanoyl-ACP ⇌ H2O + 4-methyl-trans-hex-2-enoyl-ACP in the cytosol. 4-methyl-3-hydroxy-hexanoyl-ACP hydro-lyase (EC 4.2.1.0), encoded by peg_2188.
- H+ + 4-methyl-trans-hex-2-enoyl-ACP + NADH → 4-methyl-hexanoyl-ACP + NAD in the cytosol. 4-methyl-trans-hex-2-enoyl-ACP:NAD+ oxidoreductase (A-specific) (EC 1.3.1.0), encoded by peg_1418 or peg_3801.
- 4-methyl-hexanoyl-ACP + Malonyl-acyl-carrierprotein- + H+ → CO2 + ACP + 6-methyl-3-oxo-octanoyl-ACP in the cytosol. 4-methyl-hexanoyl-ACP:malonyl-[acyl-carrier-protein] C-acyltransferase (decarboxylating) (EC 2.3.1.0), encoded by peg_2075 or peg_1844 or peg_1710.
- NADPH + H+ + 6-methyl-3-oxo-octanoyl-ACP ⇌ NADP + 6-methyl-3-hydroxy-octanoyl-ACP in the cytosol. 6-methyl-3-oxo-octanoyl-ACP:NADP+ oxidoreductase (EC 1.1.1.0), encoded by peg_1883 or peg_130 or peg_2289 or peg_3429 or peg_1842 or peg_1826.
- 6-methyl-3-hydroxy-octanoyl-ACP ⇌ H2O + 6-methyl-trans-oct-2-enoyl-ACP in the cytosol. 6-methyl-3-hydroxy-octanoyl-ACP hydro-lyase (EC 4.2.1.0), encoded by peg_2188.
- H+ + 6-methyl-trans-oct-2-enoyl-ACP + NADH → 6-methyl-octanoyl-ACP + NAD in the cytosol. 6-methyl-trans-oct-2-enoyl-ACP:NAD+ oxidoreductase (A-specific) (EC 1.3.1.0), encoded by peg_1418 or peg_3801.
- Malonyl-acyl-carrierprotein- + H+ + 6-methyl-octanoyl-ACP → CO2 + ACP + 8-methyl-3-oxo-decanoyl-ACP in the cytosol. 6-methyl-octanoyl-ACP:malonyl-[acyl-carrier-protein] C-acyltransferase (decarboxylating) (EC 2.3.1.0), encoded by peg_2075 or peg_1844 or peg_1710.
- NADPH + H+ + 8-methyl-3-oxo-decanoyl-ACP ⇌ NADP + 8-methyl-3-hydroxy-decanoyl-ACP in the cytosol. 8-methyl-3-oxo-decanoyl-ACP:NADP+ oxidoreductase (EC 1.1.1.0), encoded by peg_1883 or peg_130 or peg_2289 or peg_3429 or peg_1842 or peg_1826.
- 8-methyl-3-hydroxy-decanoyl-ACP ⇌ H2O + 8-methyl-trans-dec-2-enoyl-ACP in the cytosol. 8-methyl-3-hydroxy-decanoyl-ACP hydro-lyase (EC 4.2.1.0), encoded by peg_2188.
- H+ + 8-methyl-trans-dec-2-enoyl-ACP + NADH → 8-methyl-decanoyl-ACP + NAD in the cytosol. 8-methyl-trans-dec-2-enoyl-ACP:NAD+ oxidoreductase (A-specific) (EC 1.3.1.0), encoded by peg_1418 or peg_3801.
- 8-methyl-decanoyl-ACP + Malonyl-acyl-carrierprotein- + H+ → 10-methyl-3-oxo-dodecanoyl-ACP + CO2 + ACP in the cytosol. 8-methyl-decanoyl-ACP:malonyl-[acyl-carrier-protein] C-acyltransferase (decarboxylating) (EC 2.3.1.0), encoded by peg_2075 or peg_1844 or peg_1710.
- 10-methyl-3-oxo-dodecanoyl-ACP + NADPH + H+ ⇌ NADP + 10-methyl-3-hydroxy-dodecanoyl-ACP in the cytosol. 10-methyl-3-oxo-dodecanoyl-ACP:NADP+ oxidoreductase (EC 1.1.1.0), encoded by peg_1883 or peg_130 or peg_2289 or peg_3429 or peg_1842 or peg_1826.
- 10-methyl-3-hydroxy-dodecanoyl-ACP ⇌ H2O + 10-methyl-trans-dodec-2-enoyl-ACP in the cytosol. 10-methyl-3-hydroxy-dodecanoyl-ACP hydro-lyase (EC 4.2.1.0), encoded by peg_2188.
- H+ + 10-methyl-trans-dodec-2-enoyl-ACP + NADH → 10-methyl-dodecanoyl-ACP + NAD in the cytosol. 10-methyl-trans-dodec-2-enoyl-ACP:NAD+ oxidoreductase (A-specific) (EC 1.3.1.0), encoded by peg_1418 or peg_3801.
- Malonyl-acyl-carrierprotein- + H+ + 10-methyl-dodecanoyl-ACP → CO2 + 12-methyl-3-oxo-tetra-decanoyl-ACP + ACP in the cytosol. 10-methyl-dodecanoyl-ACP:malonyl-[acyl-carrier-protein] C-acyltransferase (decarboxylating) (EC 2.3.1.0), encoded by peg_2075 or peg_1844 or peg_1710.
- NADPH + 12-methyl-3-oxo-tetra-decanoyl-ACP + H+ ⇌ NADP + 12-methyl-3-hydroxy-tetra-decanoyl-ACP in the cytosol. 12-methyl-3-oxo-tetra-decanoyl-ACP:NADP+ oxidoreductase (EC 1.1.1.0), encoded by peg_1883 or peg_130 or peg_2289 or peg_3429 or peg_1842 or peg_1826.
- 12-methyl-3-hydroxy-tetra-decanoyl-ACP ⇌ H2O + 12-methyl-trans-tetra-dec-2-enoyl-ACP in the cytosol. 12-methyl-3-hydroxy-tetra-decanoyl-ACP hydro-lyase (EC 4.2.1.0), encoded by peg_2188.
- H+ + NADH + 12-methyl-trans-tetra-dec-2-enoyl-ACP → 12-methyl-tetra-decanoyl-ACP + NAD in the cytosol. 12-methyl-trans-tetra-dec-2-enoyl-ACP:NAD+ oxidoreductase (A-specific) (EC 1.3.1.0), encoded by peg_1418 or peg_3801.
- Malonyl-acyl-carrierprotein- + H+ + 12-methyl-tetra-decanoyl-ACP → 14-methyl-3-oxo-hexa-decanoyl-ACP + CO2 + ACP in the cytosol. 12-methyl-tetra-decanoyl-ACP:malonyl-[acyl-carrier-protein] C-acyltransferase (decarboxylating) (EC 2.3.1.0), encoded by peg_2075 or peg_1844 or peg_1710.
- 14-methyl-3-oxo-hexa-decanoyl-ACP + NADPH + H+ ⇌ NADP + 14-methyl-3-hydroxy-hexa-decanoyl-ACP in the cytosol. 14-methyl-3-oxo-hexa-decanoyl-ACP:NADP+ oxidoreductase (EC 1.1.1.0), encoded by peg_1883 or peg_130 or peg_2289 or peg_3429 or peg_1842 or peg_1826.
- 14-methyl-3-hydroxy-hexa-decanoyl-ACP ⇌ H2O + 14-methyl-trans-hexa-dec-2-enoyl-ACP in the cytosol. 14-methyl-3-hydroxy-hexa-decanoyl-ACP hydro-lyase (EC 4.2.1.0), encoded by peg_2188.
- H+ + 14-methyl-trans-hexa-dec-2-enoyl-ACP + NADH → 14-methyl-hexa-decanoyl-ACP + NAD in the cytosol. 14-methyl-trans-hexa-dec-2-enoyl-ACP:NAD+ oxidoreductase (A-specific) (EC 1.3.1.0), encoded by peg_1418 or peg_3801.
- Octadecanoyl-ACP + 1-octadecanoyl-sn-glycerol 3-phosphate → ACP + 1,2-dioctadecanoyl-sn-glycerol 3-phosphate in the cytosol. 1-octadecanoyl-sn-glycerol 3-phosphate O-acyltransferase (n-C18:0) (EC 2.3.1.51), encoded by peg_4017 or peg_4002.